Lysine metabolism in an organism or community that the file does not name
Subsystem of NT5003 (franciscozorrilla/melanie_screen_GEMs), a genome-scale metabolic model of an organism or community that the file does not name. It holds 6 reactions and 3 genes.
The model file names no subsystems; reactions are grouped by the subsystem or pathway that their identifiers have in BiGG, VMH, KEGG or MetaCyc, so a group may be only a fragment of its pathway.

reaction | equation | compartment | EC | gene rule | PMID
LYSMO: Lysine oxygenase | L-Lysine + O2 -> CO2 + H+ + H2O + 5-Aminopentanamide | cytosol | 1.13.12.2 | - | -
APENTAMAH | H2O + 5-Aminopentanamide -> 5-Aminopentanoate + Ammonia | cytosol | 3.5.1.30 | NZ_CP069563_1_4147 | -
APTNAT: 5-aminopentanoate:2-oxoglutarate aminotransferase | 2-Oxoglutarate + 5-Aminopentanoate <-> L-Glutamate + 5-Oxopentanoate | cytosol | 2.6.1.48 | - | -
OXPTNDH: Glutarate-semialdehyde:NAD+ oxidoreductase | H2O + Nicotinamide adenine dinucleotide + 5-Oxopentanoate -> 2 H+ + Nicotinamide adenine dinucleotide - reduced + Glutarate | cytosol | 1.2.1.20 | NZ_CP069563_1_3621 | -
GLCOAS: Glutaryl-CoA synthetase | ATP + Coenzyme A + Glutarate -> ADP + Phosphate + Glutaryl-CoA | cytosol | 6.2.1.6 | NZ_CP069563_1_540 | -
GLUTCOADHc: Glutaryl-CoA dehydrogenase (citosol) | Flavin adenine dinucleotide oxidized + H+ + Glutaryl-CoA -> Crotonoyl-CoA + CO2 + Flavin adenine dinucleotide reduced | cytosol | 1.3.99.7 | - | -